Phosphatidylethanolamine Biosynthesis PE(24:1(15Z)/14:1(9Z)) (SMP0167206, PW168875)

Organism: Rattus norvegicus
Category: Metabolite Pathway / Metabolic
Propagated by homology from SMP0015868

Summary:
Phosphatidylethanolamines (PE) are a class of phospholipids that incorporate a phosphoric acid headgroup into a diacylglycerol backbone. They are the second most abundant phospholipid in eukaryotic cell membranes, and contrary to phosphatidylcholine, it is concentrated with phosphatidylserine in the cell membrane's inner leaflet. In Homo sapiens, there exist two phosphatidylethanolamine biosynthesis pathways. In the visualization, all enzymes that are dark green in colour are membrane-localized. The first pathway synthesizes phosphatidylethanolamine from ethanolamine via the Kennedy pathway. First, the cytosol-localized enzyme choline/ethanolamine kinase catalyzes the conversion of choline into phosphocholine. Second, choline-phosphate cytidylyltransferase, localized to the endoplasmic reticulum membrane, catalyzes the conversion of phosphocholine to CDP-choline. Last, choline/ethanolaminephosphotransferase catalyzes phosphatidylcholine biosynthesis from CDP-choline. It requires either magnesium or manganese ions as cofactors. Phosphatidylethanolamine is also synthesized from phosphatidylserine at the mitochondrial inner membrane by phosphatidylserine decarboxylase. Phosphatidylserine, itself, is synthesized using a base-exchange reaction with phosphatidylcholine. This reaction is catalyzed by phosphatidylserine synthase which is located in the endoplasmic reticulum membrane.

Reactions among these elements:
1. Ethanolamine + Adenosine triphosphate => O-Phosphoethanolamine + Adenosine diphosphate + Hydrogen Ion; catalyst: Choline/ethanolamine kinase (Chka)
2. CDP-ethanolamine + DG(24:1(15Z)/14:1(9Z)/0:0) => Cytidine monophosphate + PE(24:1(15Z)/14:1(9Z)); catalyst: Choline/ethanolaminephosphotransferase
3. PC(24:1(15Z)/14:1(9Z)) + L-Serine => Choline + PS(24:1(15Z)/14:1(9Z)); catalyst: Phosphatidylserine synthase
4. PS(24:1(15Z)/14:1(9Z)) => PE(24:1(15Z)/14:1(9Z)) + Carbon dioxide; catalyst: Phosphatidylserine decarboxylase

Proteins:
Choline/ethanolamine kinase; Choline-phosphate cytidylyltransferase B; PhosphatidylSerine SYnthase; Choline/EthanolaminePhosphoTransferase

Genes in the diagram:
Etnk2, Pcyt1b, Ptdss1, Pisd, Selenoi

Metabolites:
Adenosine diphosphate; Adenosine triphosphate; Carbon dioxide; CDP-ethanolamine; Choline; Cytidine monophosphate; Cytidine triphosphate; DG(24:1(15Z)/14:1(9Z)/0:0); Ethanolamine; Hydrogen Ion; L-Serine; O-Phosphoethanolamine; PC(24:1(15Z)/14:1(9Z)); PE(24:1(15Z)/14:1(9Z)); Phosphatidylcholine; PS(24:1(15Z)/14:1(9Z)); Pyrophosphate

References:
PMID 15057822, PMID 15632090, PMID 22673903